Ubiquinone and other terpenoid-quinone biosynthesis in Candidatus Carsonella ruddii CE isolate Thao2000
Subsystem of Path2Models BMID000000142126, a genome-scale metabolic model of Candidatus Carsonella ruddii CE isolate Thao2000. It holds 1 reaction and 1 gene.
The model assigns no subsystems; reactions are grouped by the KEGG pathway of their KEGG reaction, so a group may be only a fragment of its pathway. Arrows are two-way because the pipeline did not curate directions.

1. L-tyrosine:2-oxoglutarate aminotransferase (MNXR32524_i), EC 2.6.1.1, 2.6.1.5, 2.6.1.57, 2.6.1.9
   2-oxoglutarate + L-tyrosine zwitterion ⇌ 3-(4-hydroxyphenyl)pyruvate + L-glutamate  (intracellular)
   Genes: A33U_076
   KEGG R00734